ChargeInt (egreen18/LrGG_GEM): Starch and sucrose metabolism
Organism: an organism or community that the file does not name
6 reactions and 5 genes.
The model file names no subsystems; reactions are grouped by the subsystem or pathway that their identifiers have in BiGG, VMH, KEGG or MetaCyc, so a group may be only a fragment of its pathway.

1. Beta-glucosidase (R_BGLA), EC 3.2.1.74
   H2O + Cellobiose → 2 D-Glucose  (cytosol)
   Genes: lcl_NC_013198_1_prot_WP_014569261_1_666
   Note: MetaNetX (MNX) Equation: MNXR14569
KEGG Reaction: R00306;R06104

2. Beta-glucoside kinase (R_BGLK)
   ATP + H2O + Cellobiose → ADP + D-Glucose + H+ + D-Glucose 6-phosphate  (cytosol)
   Genes: lcl_NC_013198_1_prot_WP_014568936_1_96
   Note: MetaNetX (MNX) Equation: MNXR81811

3. Beta-fructofuranosidase (R_FFSD1r)
   H2O + Alpha,alpha'-Trehalose 6-phosphate → D-Glucose 6-phosphate + D-Fructose  (cytosol)
   Genes: lcl_NC_013198_1_prot_WP_005688256_1_2628
   Note: MetaNetX (MNX) Equation: MNXR82863

4. Maltose 6  phosphate glucosidase (R_MAL6PG), EC 3.2.1.122
   H2O + Maltose 6'-phosphate → D-Glucose + D-Glucose 6-phosphate  (cytosol)
   Genes: lcl_NC_013198_1_prot_WP_005688256_1_2628

5. Alpha glucosidase (R_MALT), EC 3.2.1.20
   H2O + Maltose → 2 D-Glucose  (cytosol)
   Genes: lcl_NC_013198_1_prot_WP_014570165_1_2623
   Note: MetaNetX (MNX) Equation: MNXR3391

6. Maltose phosphorylase (R_MPL), EC 2.4.1.8
   Phosphate + Maltose → D-Glucose + Beta D Glucose 1 phosphate  (cytosol)
   Genes: lcl_NC_013198_1_prot_WP_014569378_1_902

Genes: lcl_NC_013198_1_prot_WP_014569261_1_666, lcl_NC_013198_1_prot_WP_014568936_1_96, lcl_NC_013198_1_prot_WP_005688256_1_2628, lcl_NC_013198_1_prot_WP_014570165_1_2623, lcl_NC_013198_1_prot_WP_014569378_1_902